L-lactaldehyde degradation (anaerobic) in an organism or community that the file does not name
Subsystem of L_lactis_310 (DriesClose/Validation-PaRMMoSaHN), a genome-scale metabolic model of an organism or community that the file does not name. It holds 4 reactions and 1 gene.

1. 1,2-Ethanediol:NAD+ oxidoreductase (rxn01305_c0), EC 1.1.1.77
   NAD + 1,2-Ethanediol <=> H+ + NADH + Glycolaldehyde  (cytosol)
   Genes: MAHDIM_12250
   KEGG R01781; MetaNetX MNXR107167

2. Propane-1,2-diol:NAD+ oxidoreductase (rxn01615_c0), EC 1.1.1.77
   NAD + 1,2-Propanediol <=> H+ + NADH + L-Lactaldehyde  (cytosol)
   Genes: MAHDIM_12250
   KEGG R02257; MetaNetX MNXR107413

3. (S)-Propane-1,2-diol:NAD+ oxidoreductase (rxn15317_c0), EC 1.1.1.77
   NAD + (2S)-propane-1,2-diol <=> H+ + NADH + L-Lactaldehyde  (cytosol)
   Genes: MAHDIM_12250

4. (R)-Propane-1,2-diol:NAD+ oxidoreductase (rxn02209_c0), EC 1.1.1.77
   NAD + (R)-1,2-Propanediol <=> H+ + NADH + D-Lactaldehyde  (cytosol)
   Genes: MAHDIM_12250
   KEGG R03080; MetaNetX MNXR95713